One subsystem of SRR9206197.asm1 (Gibbons-Lab/2021_microbiome_course_data), a genome-scale metabolic model of an organism or community that the file does not name: 17 reactions and 24 genes.
The model file names no subsystems; reactions are grouped by the subsystem or pathway that their identifiers have in BiGG, VMH, KEGG or MetaCyc, so a group may be only a fragment of its pathway.

reaction | equation | compartment | EC | gene rule | PMID
3-sulfino-alanine transaminase (irreversible) | 3-Sulfino-L-alanine + 2-Oxoglutarate + H+ ⇌ 3-Sulfinopyruvate + L-Glutamate | cytosol | 2.6.1.1 | k141_24_33 or k141_75_11 | -
Alanyl aminopeptidase (cys-gly) | Cys Gly + H2O → L-Cysteine + Glycine | cytosol | 3.4.11.1, 3.4.11.2, 3.4.11.23, 3.4.13.-, 3.4.13.18 | k141_108_98 or k141_162_14 or k141_20_41 or (k141_76_60 and k141_95_48) | -
Cysteine Desulfhydrase | L-Cysteine + H2O → Hydrogen sulfide + Ammonium + Pyruvate | cytosol | 4.4.1.1, 4.4.1.28, 4.4.1.8 | k141_24_112 or k141_24_17 or k141_35_3 | -
Cysteine synthase | O-Acetyl-L-serine + Hydrogen sulfide → Acetate + L-Cysteine + H+ | cytosol | 2.5.1.47, 2.5.1.65 | k141_14_7 or k141_35_3 or k141_91_49 | -
Cysteine desulfurase | L-Cysteine ⇌ L-Alanine + Sulfur | cytosol | - | k141_157_9 | -
Cysteine transaminase | 2-Oxoglutarate + L-Cysteine → L-Glutamate + Mercaptopyruvate | cytosol | 2.6.1.1, 2.6.1.3 | k141_151_32 or k141_24_33 or k141_75_11 | -
Cysteine synthase | O-Acetyl-L-serine + Hydrogen sulfide → Acetate + L-Cysteine + H+ | cytosol | 2.5.1.47, 2.5.1.65 | k141_14_7 | -
ASPA2 | 3-Sulfino-L-alanine + 2-Oxoglutarate + H+ → 3-Sulfinopyruvate + L-Glutamate | cytosol | - | k141_75_11 | -
Sulfate adenyltransferase | ATP + GTP + H2O + Sulfate → Adenosine 5'-phosphosulfate + GDP + Phosphate + Diphosphate | cytosol | 2.7.7.4 | k141_4_22 and k141_4_23 | -
Adenylyl-sulfate kinase | Adenosine 5'-phosphosulfate + ATP → ADP + H+ + 3'-Phosphoadenylyl sulfate | cytosol | 2.7.1.25 | k141_4_22 or k141_4_24 or (k141_4_22 and k141_4_23) | -
Phosphoadenylyl-sulfate reductase (thioredoxin) | 3'-Phosphoadenylyl sulfate + Reduced thioredoxin → 2 H+ + Adenosine 3',5'-bisphosphate + Sulfite + Oxidized thioredoxin | cytosol | 1.8.4.8 | k141_35_111 or k141_68_169 or k141_78_45 | -
3',5'-bisphosphate nucleotidase | H2O + Adenosine 3',5'-bisphosphate → AMP + Phosphate | cytosol | 3.1.3.7, 3.1.3.97 | k141_4_26 | -
Sulfite reductase (NADPH2) | 5 H+ + 3 NADPH + Sulfite → 3 H2O + Hydrogen sulfide + 3 NADP+ | cytosol | 1.8.1.2 | k141_153_3 | -
Serine O-acetyltransferase | Acetyl-CoA + L-Serine ⇌ O-Acetyl-L-serine + CoA | cytosol | 2.3.1.30 | k141_36_12 | -
Cysteine synthase  Thiosulfate | O-Acetyl-L-serine + Reduced thioredoxin + Thiosulfate → Acetate + L-Cysteine + H+ + Sulfite + Oxidized thioredoxin | cytosol | 2.5.1.47, 2.5.1.49, 4.2.99.8 | k141_14_7 or k141_35_3 | -
O-acetyl-L-serine sulfhydrylase | O-Acetyl-L-serine + Thiosulfate → Acetate + S-Sulfo-L-cysteine | cytosol | 2.5.1.47 | k141_14_7 or k141_156_29 | -
S-sulfo-L-cysteine sulfite lyase | 2 Reduced glutathione + S-Sulfo-L-cysteine → L-Cysteine + Oxidized glutathione + H+ + Sulfite | cytosol | - | - | -

Subsystem: Cysteine Metabolism